Cardiolipin Biosynthesis CL(18:1(9Z)/18:1(11Z)/20:4(5Z,8Z,11Z,14Z)/20:4(5Z,8Z,11Z,14Z)) (SMP0094477, PW095498)

Organism: Rattus norvegicus
Category: Metabolic

Description:
Cardiolipin (CL) is an important component of the inner mitochondrial membrane where it constitutes about 20% of the total lipid composition. It is essential for the optimal function of numerous enzymes that are involved in mitochondrial energy metabolism (Wikipedia). Cardiolipin biosynthesis occurs mainly in the mitochondria, but there also exists an alternative synthesis route for CDP-diacylglycerol that takes place in the endoplasmic reticulum. This second route may supplement this pathway. All membrane-localized enzymes are coloured dark green in the image. First, dihydroxyacetone phosphate (or glycerone phosphate) from glycolysis is used by the cytosolic enzyme glycerol-3-phosphate dehydrogenase [NAD(+)] to synthesize sn-glycerol 3-phosphate. Second, the mitochondrial outer membrane enzyme glycerol-3-phosphate acyltransferase esterifies an acyl-group to the sn-1 position of sn-glycerol 3-phosphate to form 1-acyl-sn-glycerol 3-phosphate (lysophosphatidic acid or LPA). Third, the enzyme 1-acyl-sn-glycerol-3-phosphate acyltransferase converts LPA into phosphatidic acid (PA or 1,2-diacyl-sn-glycerol 3-phosphate) by esterifying an acyl-group to the sn-2 position of the glycerol backbone. PA is then transferred to the inner mitochondrial membrane to continue cardiolipin synthesis. Fourth, magnesium-dependent phosphatidate cytidylyltransferase catalyzes the conversion of PA into CDP-diacylglycerol. Fifth, CDP-diacylglycerol--glycerol-3-phosphate 3-phosphatidyltransferase synthesizes phosphatidylglycerophosphate (PGP). Sixth, phosphatidylglycerophosphatase and protein-tyrosine phosphatase dephosphorylates PGP to form phosphatidylglycerol (PG). Last, cardiolipin synthase catalyzes the synthesis of cardiolipin by transferring a phosphatidyl group from a second CDP-diacylglycerol to PG. It requires a divalent metal cation cofactor.

Proteins:
Phosphatidate cytidylyltransferase (Cds2, G3V8W2); Phosphatidylglycerophosphatase and protein-tyrosine phosphatase 1 (Ptpmt1, G3V7B6); CDP-diacylglycerol--glycerol-3-phosphate 3-phosphatidyltransferase (Pgs1, D4A5W8); Cardiolipin synthase (CMP-forming) (Crls1, Q5U2V5); Glycerol-3-phosphate dehydrogenase [NAD(+)] (Gpd1l, D3ZAP9); Glycerol-3-phosphate acyltransferase 2, mitochondrial (Gpat2, D3ZI76); 1-acylglycerol-3-phosphate O-acyltransferase 1

Metabolites:
CDP-DG(18:1(9Z)/18:1(11Z)); CDP-DG(20:4(5Z,8Z,11Z,14Z)/20:4(5Z,8Z,11Z,14Z)); CL(18:1(9Z)/18:1(11Z)/20:4(5Z,8Z,11Z,14Z)/20:4(5Z,8Z,11Z,14Z)); Coenzyme A; Cytidine monophosphate; Cytidine triphosphate; Dihydroxyacetone phosphate; Glycerol 3-phosphate; Hydrogen Ion; LPA(18:1(9Z)/0:0); NAD; NADH; Oleoyl-CoA; PA(18:1(9Z)/18:1(11Z)); PG(18:1(9Z)/18:1(11Z)); PGP(18:1(9Z)/18:1(11Z)); Phosphate; Pyrophosphate; Water; cis-Vaccenoyl-CoA

Steps:
1. NADH + Dihydroxyacetone phosphate + Hydrogen Ion => NAD + Glycerol 3-phosphate; catalyst: Glycerol-3-phosphate dehydrogenase [NAD(+)], cytoplasmic (Gpd1l)
2. Oleoyl-CoA + Glycerol 3-phosphate => Coenzyme A + LPA(18:1(9Z)/0:0); catalyst: Glycerol-3-phosphate acyltransferase 2, mitochondrial (Gpat2)
3. LPA(18:1(9Z)/0:0) + cis-Vaccenoyl-CoA => Coenzyme A + PA(18:1(9Z)/18:1(11Z)); catalyst: 1-acylglycerol-3-phosphate O-acyltransferase 1
4. Transport: PA(18:1(9Z)/18:1(11Z)) [Mitochondrial Outer Membrane] => PA(18:1(9Z)/18:1(11Z)) [Mitochondrial Inner Membrane]
5. Cytidine triphosphate + PA(18:1(9Z)/18:1(11Z)) => CDP-DG(18:1(9Z)/18:1(11Z)) + Pyrophosphate; catalyst: Phosphatidate cytidylyltransferase (Cds2); EC 2.7.7.41
6. CDP-DG(18:1(9Z)/18:1(11Z)) + Glycerol 3-phosphate => Cytidine monophosphate + PGP(18:1(9Z)/18:1(11Z)); catalyst: CDP-diacylglycerol--glycerol-3-phosphate 3-phosphatidyltransferase (Pgs1); EC 2.7.8.5
7. Water + PGP(18:1(9Z)/18:1(11Z)) => PG(18:1(9Z)/18:1(11Z)) + Phosphate; catalyst: Phosphatidylglycerophosphatase and protein-tyrosine phosphatase 1 (Ptpmt1)
8. PG(18:1(9Z)/18:1(11Z)) + CDP-DG(20:4(5Z,8Z,11Z,14Z)/20:4(5Z,8Z,11Z,14Z)) => Cytidine monophosphate + CL(18:1(9Z)/18:1(11Z)/20:4(5Z,8Z,11Z,14Z)/20:4(5Z,8Z,11Z,14Z)); catalyst: Cardiolipin synthase (CMP-forming) (Crls1)

Linked pathways:
Glycolysis via Dihydroxyacetone phosphate